Cardiolipin Biosynthesis CL(i-13:0/a-13:0/18:2(9Z,11Z)/a-21:0)[rac] (SMP0542368)

Organism: Bos taurus
Category: Metabolite Pathway / Metabolic
Propagated by homology from SMP0357486

Description
Cardiolipin (CL) is an important component of the inner mitochondrial membrane where it constitutes about 20% of the total lipid composition. It is essential for the optimal function of numerous enzymes that are involved in mitochondrial energy metabolism (Wikipedia). Cardiolipin biosynthesis occurs mainly in the mitochondria, but there also exists an alternative synthesis route for CDP-diacylglycerol that takes place in the endoplasmic reticulum. This second route may supplement this pathway. All membrane-localized enzymes are coloured dark green in the image. First, dihydroxyacetone phosphate (or glycerone phosphate) from glycolysis is used by the cytosolic enzyme glycerol-3-phosphate dehydrogenase [NAD(+)] to synthesize sn-glycerol 3-phosphate. Second, the mitochondrial outer membrane enzyme glycerol-3-phosphate acyltransferase esterifies an acyl-group to the sn-1 position of sn-glycerol 3-phosphate to form 1-acyl-sn-glycerol 3-phosphate (lysophosphatidic acid or LPA). Third, the enzyme 1-acyl-sn-glycerol-3-phosphate acyltransferase converts LPA into phosphatidic acid (PA or 1,2-diacyl-sn-glycerol 3-phosphate) by esterifying an acyl-group to the sn-2 position of the glycerol backbone. PA is then transferred to the inner mitochondrial membrane to continue cardiolipin synthesis. Fourth, magnesium-dependent phosphatidate cytidylyltransferase catalyzes the conversion of PA into CDP-diacylglycerol. Fifth, CDP-diacylglycerol--glycerol-3-phosphate 3-phosphatidyltransferase synthesizes phosphatidylglycerophosphate (PGP). Sixth, phosphatidylglycerophosphatase and protein-tyrosine phosphatase dephosphorylates PGP to form phosphatidylglycerol (PG). Last, cardiolipin synthase catalyzes the synthesis of cardiolipin by transferring a phosphatidyl group from a second CDP-diacylglycerol to PG. It requires a divalent metal cation cofactor.

Proteins
Glycerol-3-phosphate dehydrogenase [NAD(+)], cytoplasmic (GPD1, Q5EA88); Glycerol-3-phosphate dehydrogenase [NAD(+)], cytoplasmic (GPD1, Q2HJE6); Phosphatidate cytidylyltransferase 2 (CDS2, A0JNC1); CDP-diacylglycerol--glycerol-3-phosphate 3-phosphatidyltransferase, mitochondrial (PGS1, Q2KJ28); Glycerol-3-phosphate acyltransferase; 1-Acyl-sn-glycerol-3-phosphate acyltransferase epsilon; Phosphatidylglycerophosphatase and protein-tyrosine phosphatase 1; Cardiolipin synthase

Genes in the diagram
GPAM, AGPAT4, PTPMT1, CRLS1

Metabolites
Anteisotridecanoyl-CoA; CDP-DG(18:2(9Z,11Z)/a-21:0); CDP-DG(i-13:0/a-13:0); Coenzyme A; Cytidine monophosphate; Cytidine triphosphate; Dihydroxyacetone phosphate; Glycerol 3-phosphate; Hydrogen Ion; Isotridecanoyl-CoA; LysoPA(i-13:0/0:0); NAD; NADH; PA(i-13:0/a-13:0); PG(16:0/16:0); PGP(i-13:0/a-13:0); Phosphate; Pyrophosphate; Water

Reactions among these elements
1. Dihydroxyacetone phosphate + NADH => Glycerol 3-phosphate + NAD; catalysed by Glycerol-3-phosphate dehydrogenase [NAD(+)], cytoplasmic (GPD1)
2. Isotridecanoyl-CoA + Glycerol 3-phosphate => Coenzyme A + LysoPA(i-13:0/0:0); catalysed by Glycerol-3-phosphate acyltransferase
3. LysoPA(i-13:0/0:0) + Anteisotridecanoyl-CoA => PA(i-13:0/a-13:0) + Coenzyme A; catalysed by 1-Acyl-sn-glycerol-3-phosphate acyltransferase epsilon
4. Cytidine triphosphate + PA(i-13:0/a-13:0) => Pyrophosphate + CDP-DG(i-13:0/a-13:0); catalysed by Phosphatidate cytidylyltransferase 2
5. CDP-DG(i-13:0/a-13:0) + Glycerol 3-phosphate => PGP(i-13:0/a-13:0) + Cytidine monophosphate; catalysed by CDP-diacylglycerol--glycerol-3-phosphate 3-phosphatidyltransferase, mitochondrial

References
PMID 16305752, PMID 16276094, PMID 19393038